One subsystem of AGORA2 Blautia nov ERR2221269, a genome-scale metabolic model of Blautia nov ERR2221269, version 2.01: 7 reactions and 10 genes.

1. N-acetyl-L,L-diaminopimelate deacetylase, EC 3.5.1.47
   Water + N6-Acetyl-LL-2,6-diaminoheptanedioate ⇌ LL-2,6-Diaminoheptanedioate + Acetate  (cytosol)
   Genes: ERR2221269.contigs.RAST.CDS.3641 or ERR2221269.contigs.RAST.CDS.728

2. L,L-diaminopimelate aminotransferase, EC 2.6.1.83
   LL-2,6-Diaminoheptanedioate + 2-Oxoglutarate ⇌ L-glutamate + Water + proton + 2,3,4,5-Tetrahydrodipicolinate  (cytosol)
   Genes: ERR2221269.contigs.RAST.CDS.724

3. succinyldiaminopimelate transaminase, EC 2.6.1.17
   2-Oxoglutarate + N-Succinyl-LL-2,6-diaminoheptanedioate ⇌ L-glutamate + N-Succinyl-2-L-amino-6-oxoheptanedioate  (cytosol)
   Genes: ERR2221269.contigs.RAST.CDS.2866

4. diaminopimelate epimerase, EC 5.1.1.7
   LL-2,6-Diaminoheptanedioate ⇌ meso-2,6-Diaminoheptanedioate  (cytosol)
   Genes: ERR2221269.contigs.RAST.CDS.1574 or ERR2221269.contigs.RAST.CDS.3858

5. diaminopimelate decarboxylase, EC 4.1.1.20
   meso-2,6-Diaminoheptanedioate + proton → Carbon dioxide + L-lysine  (cytosol)
   Genes: ERR2221269.contigs.RAST.CDS.3599 or ERR2221269.contigs.RAST.CDS.3521

6. lysine decarboxylase, EC 4.1.1.18
   proton + L-lysine → 1,5-Diaminopentane + Carbon dioxide  (cytosol)
   Genes: ERR2221269.contigs.RAST.CDS.1064 or ERR2221269.contigs.RAST.CDS.3472

7. L-2-Amino-6-oxopimelate conversion to 2,3,4,5-Tetrahydrodipicolinate (spontaneous)
   L-2-Amino-6-oxopimelate → Water + proton + 2,3,4,5-Tetrahydrodipicolinate  (cytosol)

Genes: ERR2221269.contigs.RAST.CDS.724, ERR2221269.contigs.RAST.CDS.3641, ERR2221269.contigs.RAST.CDS.728, ERR2221269.contigs.RAST.CDS.3599, ERR2221269.contigs.RAST.CDS.3521, ERR2221269.contigs.RAST.CDS.1574, ERR2221269.contigs.RAST.CDS.3858, ERR2221269.contigs.RAST.CDS.1064, ERR2221269.contigs.RAST.CDS.3472, ERR2221269.contigs.RAST.CDS.2866

Subsystem: Lysine metabolism